# Cardiolipin Biosynthesis CL(8:0/11:0/12:0/a-17:0) (SMP0226626)

Organism: Homo sapiens
Category: Metabolite Pathway / Metabolic

## Summary
Cardiolipin (CL) is an important component of the inner mitochondrial membrane where it constitutes about 20% of the total lipid composition. It is essential for the optimal function of numerous enzymes that are involved in mitochondrial energy metabolism (Wikipedia). Cardiolipin biosynthesis occurs mainly in the mitochondria, but there also exists an alternative synthesis route for CDP-diacylglycerol that takes place in the endoplasmic reticulum. This second route may supplement this pathway. All membrane-localized enzymes are coloured dark green in the image. First, dihydroxyacetone phosphate (or glycerone phosphate) from glycolysis is used by the cytosolic enzyme glycerol-3-phosphate dehydrogenase [NAD(+)] to synthesize sn-glycerol 3-phosphate. Second, the mitochondrial outer membrane enzyme glycerol-3-phosphate acyltransferase esterifies an acyl-group to the sn-1 position of sn-glycerol 3-phosphate to form 1-acyl-sn-glycerol 3-phosphate (lysophosphatidic acid or LPA). Third, the enzyme 1-acyl-sn-glycerol-3-phosphate acyltransferase converts LPA into phosphatidic acid (PA or 1,2-diacyl-sn-glycerol 3-phosphate) by esterifying an acyl-group to the sn-2 position of the glycerol backbone. PA is then transferred to the inner mitochondrial membrane to continue cardiolipin synthesis. Fourth, magnesium-dependent phosphatidate cytidylyltransferase catalyzes the conversion of PA into CDP-diacylglycerol. Fifth, CDP-diacylglycerol--glycerol-3-phosphate 3-phosphatidyltransferase synthesizes phosphatidylglycerophosphate (PGP). Sixth, phosphatidylglycerophosphatase and protein-tyrosine phosphatase dephosphorylates PGP to form phosphatidylglycerol (PG). Last, cardiolipin synthase catalyzes the synthesis of cardiolipin by transferring a phosphatidyl group from a second CDP-diacylglycerol to PG. It requires a divalent metal cation cofactor.

## Reactions among these elements
1. Dihydroxyacetone phosphate + NADH => Glycerol 3-phosphate + NAD; catalysed by Glycerol-3-phosphate dehydrogenase [NAD(+)], cytoplasmic (GPD1)
2. Octanoyl-CoA + Glycerol 3-phosphate => Coenzyme A + LysoPA(8:0/0:0); catalysed by Glycerol-3-phosphate acyltransferase (GPAM)

## Proteins
Glycerol-3-phosphate dehydrogenase [NAD(+)], cytoplasmic (GPD1, P21695); 1-Acyl-sn-glycerol-3-phosphate acyltransferase epsilon (AGPAT5, Q9NUQ2); Phosphatidate cytidylyltransferase 2 (CDS2, O95674); CDP-diacylglycerol--glycerol-3-phosphate 3-phosphatidyltransferase, mitochondrial (PGS1, Q32NB8); Phosphatidylglycerophosphatase and protein-tyrosine phosphatase 1 (PTPMT1, Q8WUK0); Cardiolipin synthase (CRLS1, Q9UJA2); Glycerol-3-phosphate acyltransferase

## Genes in the diagram
GPAM

## Metabolites
Coenzyme A; Cytidine monophosphate; Cytidine triphosphate; Dihydroxyacetone phosphate; Glycerol 3-phosphate; Hydrogen Ion; LysoPA(8:0/0:0); NAD; NADH; Octanoyl-CoA; PG(16:0/16:0); Phosphate; Pyrophosphate; Undecanoyl-CoA; Water

## References
PMID 16678169, PMID 21173190, PMID 22409430, PMID 18238778, PMID 16460752, PMID 24549054, PMID 7772607, PMID 14702039, PMID 17974005